One subsystem of NP_bin_60_pep (JianfengLiu1/Biohydrogen_GEMs_iMeta), a genome-scale metabolic model of an organism or community that the file does not name: 17 reactions and 8 genes.
The model file names no subsystems; reactions are grouped by the subsystem or pathway that their identifiers have in BiGG, VMH, KEGG or MetaCyc, so a group may be only a fragment of its pathway.

- N2-Acetyl-L-ornithine + H2O => Acetate + Ornithine in the cytosol. Acetylornithine deacetylase (EC 3.5.1.14, 3.5.1.16), encoded by NP_bin_60_GM001726.
- Carbamoyl phosphate + Ornithine <=> L-Citrulline + H+ + Phosphate in the cytosol. Ornithine carbamoyltransferase (EC 2.1.3.3), encoded by NP_bin_60_GM001535.
- L-Citrulline + H+ + Phosphate => Carbamoyl phosphate + Ornithine in the cytosol. Ornithine carbamoyltransferase  catabolic, encoded by NP_bin_60_GM001535.
- 2-Oxoglutarate + Ornithine <=> L-Glutamate 5-semialdehyde + L-Glutamate in the cytosol. Ornithine transaminase (EC 2.6.1.13), encoded by NP_bin_60_GM001183.
- L-Glutamate 5-semialdehyde => 1-Pyrroline-5-carboxylate + H2O + H+ in the cytosol. L-glutamate 5-semialdehyde dehydratase (spontaneous), spontaneous (no gene).
- 1-Pyrroline-5-carboxylate + 2 H2O + NAD+ => L-Glutamate + H+ + NADH in the cytosol. 1-pyrroline-5-carboxylate dehydrogenase (EC 1.2.1.88, 1.5.1.12), encoded by NP_bin_60_GM000554.
- Acetyl-CoA + L-Glutamate => N-Acetyl-L-glutamate + CoA + H+ in the cytosol. N-acetylglutamate synthase (EC 2.3.1.1), no gene assigned.
- N2-Acetyl-L-ornithine + 2-Oxoglutarate <=> N-Acetyl-L-glutamate 5-semialdehyde + L-Glutamate in the cytosol. Acetylornithine transaminase (EC 2.6.1.11), encoded by NP_bin_60_GM001183.
- N-Acetyl-L-glutamate 5-semialdehyde + NADP+ + Phosphate <=> N-Acetyl-L-glutamyl 5-phosphate + H+ + NADPH in the cytosol. N-acetyl-g-glutamyl-phosphate reductase (EC 1.2.1.38), no gene assigned.
- Agmatine + H2O => Putrescine + Urea in the cytosol. Agmatinase (EC 3.5.3.11), encoded by NP_bin_60_GM000335.
- 2-Oxoglutarate + Putrescine => 4-Aminobutanal + L-Glutamate in the cytosol. Putrescine Transaminase (EC 2.6.1.29, 2.6.1.82), encoded by NP_bin_60_GM001183.
- 4-Aminobutanal + H2O + NAD+ => 4-Aminobutanoate + 2 H+ + NADH in the cytosol. Aminobutyraldehyde dehydrogenase (EC 1.2.1.-, 1.2.1.19, 1.2.1.3), no gene assigned.
- H2O + L-Prolinylglycine => Glycine + L-Proline in the cytosol. Aminopeptidase (pro-gly), encoded by NP_bin_60_GM001351.
- 5-Methylthio-D-ribose + ATP => 5-Methylthio-5-deoxy-D-ribose 1-phosphate + ADP + H+ in the cytosol. 5-methylthioribose kinase (EC 2.7.1.100), no gene assigned.
- 5-Methylthio-5-deoxy-D-ribose 1-phosphate <=> 5-Methylthio-5-deoxy-D-ribulose 1-phosphate in the cytosol. 5-methylthioribose-1-phosphate isomerase (EC 5.3.1.23), encoded by NP_bin_60_GM001595.
- H2O + NAD+ + Succinic semialdehyde => 2 H+ + NADH + Succinate in the cytosol. Succinate-semialdehyde dehydrogenase (NAD) (EC 1.2.1.16, 1.2.1.24), encoded by NP_bin_60_GM000362.
- H2O + NADP+ + Succinic semialdehyde => 2 H+ + NADPH + Succinate in the cytosol. Succinate-semialdehyde dehydrogenase (NADP) (EC 1.2.1.16, 1.2.1.79), encoded by NP_bin_60_GM000362.

Genes: NP_bin_60_GM001726, NP_bin_60_GM001183, NP_bin_60_GM000335, NP_bin_60_GM001351, NP_bin_60_GM001595, NP_bin_60_GM001535, NP_bin_60_GM000554, NP_bin_60_GM000362

Subsystem: Arginine and proline metabolism